One subsystem of AGORA2 Helicobacter pylori Hp M3, a genome-scale metabolic model of Helicobacter pylori Hp M3, version 2.01: 11 reactions and 10 genes.
Reactions are grouped by the subsystem they have in other AGORA2 strains.

1. 3,4-Dihydroxy-2-butanone-4-phosphate synthase, EC 4.1.99.12
   D-ribulose 5-phosphate(2-) => 3,4-dihydroxy-2-butanone 4-phosphate + Formate + H+  (cytoplasm)
   Genes: 992119.3.1002_6.peg

2. riboflavin synthase, EC 2.5.1.9
   4-(1-D-Ribitylamino)-5-aminouracil + 3,4-dihydroxy-2-butanone 4-phosphate => 6,7-Dimethyl-8-(1-D-ribityl)lumazine + 2 H2O + phosphate  (cytoplasm)
   Genes: 992119.3.194_8.peg

3. riboflavin synthase, EC 2.5.1.9
   2 6,7-Dimethyl-8-(1-D-ribityl)lumazine => 4-(1-D-Ribitylamino)-5-aminouracil + Riboflavin  (cytoplasm)
   Genes: 992119.3.176_10.peg

4. Riboflavin Kinase, EC 2.7.1.26
   ATP + Riboflavin => ADP + FMN + H+  (cytoplasm)
   Genes: 992119.3.556_17_19.peg

5. FMN Adenylyltransferase, EC 2.7.7.2
   ATP + FMN + H+ => FAD + Diphosphate  (cytoplasm)
   Genes: 992119.3.556_17_19.peg

6. diaminohydroxyphosphoribosylaminopryrimidine deaminase (25drapp), EC 3.5.4.26
   2,5-Diamino-6-(ribosylamino)-4-(3H)-pyrimidinone 5-phosphate + H2O + H+ => 5-Amino-6-(5-phosphoribosylamino)uracil + Ammonium  (cytoplasm)
   Genes: 992119.3.72_2_5.peg

7. 5-amino-6-(5-phosphoribosylamino)uracil reductase, EC 1.1.1.193
   5-Amino-6-(5-phosphoribosylamino)uracil + H+ + NADPH => 5-Amino-6-(5-phosphoribitylamino)uracil + NADP+  (cytoplasm)
   Genes: 992119.3.72_2_5.peg

8. Ferroxidase, EC 1.16.3.1
   4 Fe2+ + 4 H+ + O2 => 4 Fe3+ + 2 H2O  (cytoplasm)
   Genes: AYS18_RS02080

9. GTP cyclohydrolase II, EC 3.5.4.25
   GTP + 3 H2O => 2,5-Diamino-6-hydroxy-4-(5-phosphoribosylamino)-pyrimidine + Formate + 2 H+ + Diphosphate  (cytoplasm)
   Genes: 992119.3."1002_6.peg or 992119.3.999".peg

10. diaminohydroxyphosphoribosylaminopyrimidine deaminase, EC 3.5.4.26
   2,5-Diamino-6-hydroxy-4-(5-phosphoribosylamino)-pyrimidine + H2O + H+ => 5-Amino-6-(5-phosphoribosylamino)uracil + Ammonium  (cytoplasm)
   Genes: AYS18_RS00340 and AYS18_RS00340

11. GTP diphosphokinase, EC 2.7.6.5
   ATP + GTP => AMP + Guanosine 3-diphosphate 5-triphosphate + H+  (cytoplasm)
   Genes: AYS18_RS04625

Subsystem: Vitamin B2 metabolism